Glycine, serine, alanine, and threonine metabolism in Streptococcus mitis SK321
Subsystem of AGORA2 Streptococcus mitis SK321, a genome-scale metabolic model of Streptococcus mitis SK321, version 2.01. It holds 11 reactions and 13 genes.

1. aspartate kinase, irreversible (ASPKi)
   L-aspartate + ATP -> 4-Phospho-L-aspartate + ADP  (cytosol)
   Genes: 585202.3.16.peg

2. aspartate-semialdehyde dehydrogenase (ASAD), EC 1.2.1.11
   L-Aspartate 4-semialdehyde + NADP+ + phosphate <-> 4-Phospho-L-aspartate + H+ + NADPH  (cytosol)
   Genes: 585202.3.489_2.peg
   MetaNetX MNXR832

3. choline dehydrogenase (CHOLD), EC 1.1.1.-, 1.1.1.1
   Choline + NAD+ -> betaine aldehyde + H+ + NADH  (cytosol)
   Genes: SMSK321_RS09015 or WP_004235578.1 or SMSK321_RS09160
   Rhea 33054; KEGG R08557; MetaNetX MNXR96697

4. glycine cleavage complex (GCCb), EC 2.1.2.10
   S-Aminomethyldihydrolipoylprotein + 5,6,7,8-Tetrahydrofolate -> Dihydrolipolprotein + 5,10-Methylenetetrahydrofolate + Ammonium  (cytosol)
   Genes: WP_000717484.1 or SMSK321_RS10760
   MetaNetX MNXR82977

5. Glycine Hydroxymethyltransferase, Reversible (GHMT2r), EC 2.1.2.1
   L-serine + 5,6,7,8-Tetrahydrofolate <-> Glycine + H2O + 5,10-Methylenetetrahydrofolate  (cytosol)
   Genes: 585202.3.499.peg
   Rhea 15484; KEGG R00945; MetaNetX MNXR100142

6. homoserine dehydrogenase (NADH) (HSDx), EC 1.1.1.3
   L-homoserine + NAD+ <-> L-Aspartate 4-semialdehyde + H+ + NADH  (cytosol)
   Genes: 585202.3.797.peg
   MetaNetX MNXR3044

7. homoserine dehydrogenase (NADPH) (HSDy), EC 1.1.1.3
   L-homoserine + NADP+ <-> L-Aspartate 4-semialdehyde + H+ + NADPH  (cytosol)
   Genes: 585202.3.797.peg
   MetaNetX MNXR3045

8. homoserine kinase (HSK), EC 2.7.1.39
   ATP + L-homoserine -> ADP + H+ + O-phosphonato-L-homoserine(2-)  (cytosol)
   Genes: 585202.3.796_6.peg
   Rhea 13988; KEGG R01771; MetaNetX MNXR100737

9. Threonine Synthase (THRS), EC 4.2.3.1
   H2O + O-phosphonato-L-homoserine(2-) -> phosphate + L-threonine  (cytosol)
   Genes: 585202.3.1380.peg
   KEGG R01466; MetaNetX MNXR104846

10. L-Threonine Deaminase (THRD_L), EC 4.3.1.19
   L-threonine -> 2-Oxobutanoate + Ammonium  (cytosol)
   Genes: 585202.3.1797_1.peg
   KEGG R00996; MetaNetX MNXR104714

11. Phosphoserine Phosphatase (L-Serine) (PSP_L), EC 3.1.3.3
   H2O + O-Phospho-L-serine -> phosphate + L-serine  (cytosol)
   Genes: 585202.3.465_4.peg
   Rhea 21211; KEGG R00582; MetaNetX MNXR103260

Genes: 585202.3.489_2.peg, 585202.3.16.peg, SMSK321_RS09015, WP_004235578.1, SMSK321_RS09160, WP_000717484.1, SMSK321_RS10760, 585202.3.499.peg, 585202.3.797.peg, 585202.3.796_6.peg, 585202.3.465_4.peg, 585202.3.1797_1.peg, 585202.3.1380.peg